Path2Models BMID000000140359: Valine, leucine and isoleucine degradation
Organism: Clostridium botulinum (strain Hall / ATCC 3502 / NCTC 13319 / Type A)
15 reactions and 13 genes.
The model assigns no subsystems; reactions are grouped by the KEGG pathway of their KEGG reaction, so a group may be only a fragment of its pathway. Arrows are two-way because the pipeline did not curate directions.

reaction | equation | compartment | EC | gene rule | PMID
MNXR341_i: Acetyl-CoA:acetyl-CoA C-acetyltransferase | CoA + acetoacetyl-CoA(4-) <=> 2 acetyl-CoA(4-) | intracellular | 2.3.1.16, 2.3.1.9 | CLC_3110 | -
MNXR59384_i: 2-methylpropanoyl-CoA:(acceptor) 2,3-oxidoreductase | AH2 + methacrylyl-CoA <=> isobutyryl-CoA + an oxidized electron acceptor | intracellular | 1.3.8.1, 1.3.8.7, 1.3.99.-, 1.3.99.12 | CLC_3109 | -
MNXR57763_i: (S)-2-methylbutanoyl-CoA:acceptor 2,3-oxidoreductase | AH2 + 2-methylbut-2-enoyl-CoA <=> 2-methylbutanoyl-CoA + an oxidized electron acceptor | intracellular | 1.3.8.1, 1.3.8.7, 1.3.99.12, 1.3.99.2, 1.3.99.3 | CLC_3109 | -
MNXR59455_i: (S)-2-methylbutanoyl-CoA:enzyme N6-(dihydrolipoyl)lysine S-(2-methylbutanoyl)transferase | dihydrolipoylprotein + 2-methylbutanoyl-CoA <=> CoA + [Dihydrolipoyllysine-residue (2-methylpropanoyl)transferase] S-(2-methylbutanoyl)dihydrolipoyllysine | intracellular | 2.3.1.168 | CLC_0754 or CLC_1660 | -
MNXR60448_i: R07604 | H(+) + [Dihydrolipoyllysine-residue (2-methylpropanoyl)transferase] S-(2-methylbutanoyl)dihydrolipoyllysine + Thiamine diphosphate <=> 2-Methyl-1-hydroxybutyl-TPP + Enzyme N6-(lipoyl)lysine | intracellular | 1.2.4.4 | CLC_0754 or CLC_1660 | -
MNXR60447_i: R07603 | 2 H(+) + (S)-3-methyl-2-oxovalerate + Thiamine diphosphate <=> CO(2) + 2-Methyl-1-hydroxybutyl-TPP | intracellular | 1.2.4.4 | CLC_0754 or CLC_1660 | -
MNXR57134_i: 3-methyl-2-oxobutanoate:ferredoxin oxidoreductase (decarboxylating;CoA-2-methylpropanoylating) | H(+) + CO(2) + reduced ferredoxin + isobutyryl-CoA <=> CoA + oxidized ferredoxin + 3-methyl-2-oxobutanoate | intracellular | 1.2.7.7 | MetaCyc_GIWX_3314_MONOMER | -
MNXR32586_i: L-Valine:2-oxoglutarate aminotransferase | 3-methyl-2-oxobutanoate + L-glutamate <=> L-valine zwitterion + 2-oxoglutarate | intracellular | 2.6.1.42, 2.6.1.6 | CLC_2630 or MetaCyc_GIWX_2594_MONOMER | -
MNXR31743_i: L-Isoleucine:2-oxoglutarate aminotransferase | 2-oxoglutarate + L-isoleucine zwitterion <=> (S)-3-methyl-2-oxovalerate + L-glutamate | intracellular | 2.6.1.42, 2.6.1.67 | CLC_2630 or MetaCyc_GIWX_2594_MONOMER | -
MNXR5949_i: L-Isoleucine:oxygen oxidoreductase (deaminating) | H2O + L-isoleucine zwitterion + dioxygen <=> NH4(+) + hydrogen peroxide + (S)-3-methyl-2-oxovalerate | intracellular | 1.4.3.2 | CLC_2630 | -
MNXR5732_i: L-leucine:NAD+ oxidoreductase (deaminating) | H(+) + NADH(2-) + NH4(+) + 4-methyl-2-oxopentanoate <=> L-leucine zwitterion + H2O + NAD(+) | intracellular | 1.4.1.9 | CLC_2630 | -
MNXR31792_i: L-Leucine:2-oxoglutarate aminotransferase | 4-methyl-2-oxopentanoate + L-glutamate <=> L-leucine zwitterion + 2-oxoglutarate | intracellular | 2.6.1.42, 2.6.1.6, 2.6.1.67 | CLC_2630 or MetaCyc_GIWX_2594_MONOMER | -
MNXR60456_i: enzyme N6-(dihydrolipoyl)lysine:NAD+ oxidoreductase | H(+) + NADH(2-) + Enzyme N6-(lipoyl)lysine <=> dihydrolipoylprotein + NAD(+) | intracellular | 1.8.1.4 | CLC_0754 or CLC_1660 or CLC_3367 or CLC_3368 or CLC_1656 or CLC_1657 or CLC_1659 | -
MNXR15472_i: (S)-Methylmalonate semialdehyde:NAD+ oxidoreductase | H2O + NAD(+) + (S)-methylmalonate semialdehyde <=> 2 H(+) + NADH(2-) + methylmalonate(2-) | intracellular | 1.2.1.3 | CLC_1151 | -
MNXR14818_i: L-Valine:NAD+ oxidoreductase(deaminating) | H(+) + NADH(2-) + NH4(+) + 3-methyl-2-oxobutanoate <=> L-valine zwitterion + H2O + NAD(+) | intracellular | 1.4.1.23, 1.4.1.9 | CLC_2630 | -